Cardiolipin Biosynthesis CL(8:0/11:0/21:0/24:0) (SMP0667691)

Organism: Rattus norvegicus
Category: Metabolite Pathway / Metabolic
Propagated by homology from SMP0226773

Description:
Cardiolipin (CL) is an important component of the inner mitochondrial membrane where it constitutes about 20% of the total lipid composition. It is essential for the optimal function of numerous enzymes that are involved in mitochondrial energy metabolism (Wikipedia). Cardiolipin biosynthesis occurs mainly in the mitochondria, but there also exists an alternative synthesis route for CDP-diacylglycerol that takes place in the endoplasmic reticulum. This second route may supplement this pathway. All membrane-localized enzymes are coloured dark green in the image. First, dihydroxyacetone phosphate (or glycerone phosphate) from glycolysis is used by the cytosolic enzyme glycerol-3-phosphate dehydrogenase [NAD(+)] to synthesize sn-glycerol 3-phosphate. Second, the mitochondrial outer membrane enzyme glycerol-3-phosphate acyltransferase esterifies an acyl-group to the sn-1 position of sn-glycerol 3-phosphate to form 1-acyl-sn-glycerol 3-phosphate (lysophosphatidic acid or LPA). Third, the enzyme 1-acyl-sn-glycerol-3-phosphate acyltransferase converts LPA into phosphatidic acid (PA or 1,2-diacyl-sn-glycerol 3-phosphate) by esterifying an acyl-group to the sn-2 position of the glycerol backbone. PA is then transferred to the inner mitochondrial membrane to continue cardiolipin synthesis. Fourth, magnesium-dependent phosphatidate cytidylyltransferase catalyzes the conversion of PA into CDP-diacylglycerol. Fifth, CDP-diacylglycerol--glycerol-3-phosphate 3-phosphatidyltransferase synthesizes phosphatidylglycerophosphate (PGP). Sixth, phosphatidylglycerophosphatase and protein-tyrosine phosphatase dephosphorylates PGP to form phosphatidylglycerol (PG). Last, cardiolipin synthase catalyzes the synthesis of cardiolipin by transferring a phosphatidyl group from a second CDP-diacylglycerol to PG. It requires a divalent metal cation cofactor.

References:
PMID 15057822, PMID 22673903, PMID 15489334, PMID 15632090